One subsystem of AGORA2 Salmonella enterica subsp enterica serovar Agona str 17 H 06, a genome-scale metabolic model of Salmonella enterica subsp enterica serovar Agona str 17 H 06, version 2.01: 17 reactions and 28 genes.

1. ADP:alpha-D-aldose-1-phosphate adenylyltransferase
   ADP + beta-L-Aldose 1-phosphate ⇌ ADP-aldose + phosphate  (cytosol)
   Genes: WP_001092269.1

2. Amide hydrolase
   Amide + H2O ⇌ R total + Ammonium  (cytosol)
   Genes: WP_000789870.1 or SA17_RS23345

3. cyclic 2,3-diphosphoglycerate synthase
   2,3-bisphosphonato-D-glycerate(5-) + ATP + H+ ⇌ ADP + Cyclic 2,3-bisphospho-D-glycerate + phosphate  (cytosol)
   Genes: SA17_RS07560 or WP_001219244.1

4. D-Glyceraldehyde 3-phosphate phosphatase
   L-arginine + Glyceraldehyde 3-phosphate ⇌ H+ + L-N2-(2-Carboxyethyl)arginine + phosphate  (cytosol)
   Genes: WP_000357288.1 or SA17_RS12500

5. Carboxylic Acid Dissociation, EC 4.2.1.1
   CO2 + H2O ⇌ H+ + Bicarbonate  (cytosol)
   Genes: SA17_RS26245 or WP_000651591.1
   MetaNetX MNXR2856

6. Peptidylproline Cis-Trans-Isomerase, EC 5.2.1.8
   Peptidylproline-(Omega=0) ⇌ Peptidylproline-(Omega=180)  (cytosol)
   Genes: WP_000969432.1 or WP_000861341.1
   Rhea 16240; KEGG R04273

7. Aminoacyl-tRNA Aminoacylhydrolase, EC 3.1.1.29
   N-Substituted-Aminoacyl-tRNA + H2O → N-Substituted-Amino-Acid + tRNA  (cytosol)
   Genes: SA17_RS25625
   Rhea 54451; KEGG R04238

8. S-Adenosyl-L-Methionine:2- (3-Carboxy-3-Aminopropyl)-L-Histidine Methyltransferase, EC 2.1.1.98
   Peptide-2-[3-Carboxy-3-(Methylammonio)Propyl]-L-Histidine + S-Adenosyl-L-homocysteine + H+ ⇌ Peptide-2-(3-Carboxy-3-Aminopropyl)-L-Histidine + S-Adenosyl-L-methionine  (cytosol)
   Genes: WP_000068738.1
   Rhea 36422; KEGG R04481

9. 2-Oxo-acid carboxy-lyase
   2-Oxocarboxylate + H+ ⇌ Aldehyde + CO2  (cytosol)
   Genes: SA17_RS13930

10. primary_alcohol:NAD+ oxidoreductase
   Primary alcohol + NAD+ ⇌ Aldehyde + H+ + NADH  (cytosol)
   Genes: SA17_RS27690 or SA17_RS18810 or WP_000152567.1 or WP_000864936.1 or SA17_RS19720

11. alcohol:NAD+ oxidoreductase
   2-Hydroxymethylnaphthalene + NAD+ ⇌ 2-Naphthaldehyde + H+ + NADH  (cytosol)
   Genes: WP_000864936.1 or WP_000152567.1 or SA17_RS18810 or SA17_RS27690 or SA17_RS19720

12. alcohol:NAD+ oxidoreductase
   1-Hydroxymethylnaphthalene + NAD+ ⇌ 1-Naphthaldehyde + H+ + NADH  (cytosol)
   Genes: WP_000152567.1 or WP_000864936.1 or SA17_RS27690 or SA17_RS18810 or SA17_RS19720

13. Orthophosphoric-monoester phosphohydrolase (alkaline optimum)
   H2O + Phosphate monoester ⇌ H+ + alcohol + phosphate  (cytosol)
   Genes: WP_000217910.1 or WP_000985574.1

14. NAD+:peptide-diphthamide N-(ADP-D-ribosyl)transferase
   NAD+ + Peptide diphthamide ⇌ H+ + Nicotinamide + Peptide N-(ADP-D-ribosyl)diphthamide  (cytosol)
   Genes: WP_000477840.1 or SA17_RS24190

15. [Acetyl-CoA carboxylase] phosphate phosphohydrolase
   [Acetyl-CoA carboxylase] phosphate + H2O ⇌ [Acetyl-CoA carboxylase] + H+ + phosphate  (cytosol)
   Genes: WP_000482226.1

16. Peroxidase (Multiple Substrates), EC 1.11.1.21, 1.11.1.6, 1.11.1.7
   Hydrogen peroxide + methanol → formaldehyde + 2 H2O  (cytosol)
   Genes: (SA17_RS20125 or WP_000019105.1 or SA17_RS23310) or (WP_000244731.1 or SA17_RS23310)
   Rhea 30694; KEGG R00602; MetaNetX MNXR103159

17. Secondary_alcohol:NAD+ oxidoreductase
   Secondary alcohol + NAD+ ⇌ H+ + Ketone + NADH  (cytosol)
   Genes: SA17_RS19720 or SA17_RS27690 or SA17_RS18810 or WP_000152567.1 or WP_000864936.1

Genes: WP_001092269.1, WP_000789870.1, SA17_RS23345, SA17_RS07560, WP_001219244.1, WP_000357288.1, SA17_RS12500, SA17_RS26245, WP_000651591.1, WP_000969432.1, WP_000861341.1, SA17_RS25625, WP_000068738.1, SA17_RS13930, WP_000864936.1, WP_000152567.1, SA17_RS18810, SA17_RS27690, SA17_RS19720, WP_000217910.1, WP_000985574.1, WP_000477840.1, SA17_RS24190, WP_000482226.1, SA17_RS20125, WP_000019105.1, SA17_RS23310, WP_000244731.1

Subsystem: Miscellaneous